# Lysosome - Bifidobacterium bifidum BGN4
KEGG pathway bbf04142
Organism: Bifidobacterium bifidum BGN4 (Prokaryotes > Bacteria > Actinomycetota > Bifidobacterium)
The steps and any description are KEGG's general ones. This genome's genes are matched to them by orthology.
Class: Cellular Processes > Transport and catabolism

Genes
nedA (BBB_1791): sialidase [K01186; EC 3.2.1.18]
nedA (BBB_1792): sialidase [K01186; EC 3.2.1.18]
nagH (BBB_1610): hyalurononglucosaminidase [K01197; EC 3.2.1.35]
BBB_1341: alpha-L-fucosidase [K01206; EC 3.2.1.51]
hex20 (BBB_0943): beta-N-acetylhexosaminidase [K12373; EC 3.2.1.52]
hexa (BBB_1414): beta-hexosaminidase A [K12373; EC 3.2.1.52]
BBB_1512: beta-hexosaminidase alpha chain [K12373; EC 3.2.1.52]
